# De Novo Triacylglycerol Biosynthesis TG(20:4(5Z,8Z,11Z,14Z)/22:5(7Z,10Z,13Z,16Z,19Z)/22:6(4Z,7Z,10Z,13Z,16Z,19Z)) (SMP0076856, PW077872)

Organism: Bos taurus
Category: Metabolic

## Summary
A triglyceride (TG, triacylglycerol, TAG, or triacylglyceride) is an ester derived from glycerol and three fatty acids. Triglycerides are the main constituents of body fat in humans and other animals, as well as vegetable fat. They are also present in the blood to enable the bidirectional transference of adipose fat and blood glucose from the liver, and are a major component of human skin oils (Wikipedia). De novo biosynthesis of triglycerides is also known as the phosphatidic acid pathway, and it is mainly associated with the liver and adipose tissue. All membrane-localized enzymes are coloured dark green in the image. First, dihydroxyacetone phosphate (or glycerone phosphate) from glycolysis is used by the cytosolic enzyme glycerol-3-phosphate dehydrogenase [NAD(+)] to synthesize sn-glycerol 3-phosphate. Second, the mitochondrial outer membrane enzyme glycerol-3-phosphate acyltransferase esterifies an acyl-group to the sn-1 position of sn-glycerol 3-phosphate to form 1-acyl-sn-glycerol 3-phosphate (lysophosphatidic acid or LPA). The next three steps are localized to the endoplasmic reticulum membrane. The enzyme 1-acyl-sn-glycerol-3-phosphate acyltransferase converts LPA into phosphatidic acid (1,2-diacyl-sn-glycerol 3-phosphate) by esterifying an acyl-group to the sn-2 position of the glycerol backbone. Next, magnesium-dependent phosphatidate phosphatase catalyzes the conversion of phosphatidic acid into diacylglycerol. Last, the enzyme diacylglycerol O-acyltransferase synthesizes triacylglycerol from diacylglycerol and a fatty acyl-CoA.

## Proteins
Glycerol-3-phosphate dehydrogenase [NAD(+)], cytoplasmic (GPD1, Q5EA88); Dihydroxyacetone phosphate acyltransferase (GNPAT, A4IF87); Lipin 1 (LPIN1, E1BPE8); Diacylglycerol O-acyltransferase 1 (DGAT1, Q8MK44); 1-acyl-sn-glycerol-3-phosphate acyltransferase alpha (AGPAT1, Q95JH2)

## Metabolites
Arachidonyl-CoA; Clupanodonoyl-CoA; Coenzyme A; DG(20:4(5Z,8Z,11Z,14Z)/22:5(7Z,10Z,13Z,16Z,19Z)/0:0); Dihydroxyacetone phosphate; Docosahexaenoyl-CoA; Glycerol 3-phosphate; Hydrogen Ion; LPA(20:4(5Z,8Z,11Z,14Z)/0:0); NAD; NADH; PA(20:4(5Z,8Z,11Z,14Z)/22:5(7Z,10Z,13Z,16Z,19Z)); Phosphate; TG(20:4(5Z,8Z,11Z,14Z)/22:5(7Z,10Z,13Z,16Z,19Z)/22:6(4Z,7Z,10Z,13Z,16Z,19Z)); Water

## Reactions
1. NADH + Dihydroxyacetone phosphate + Hydrogen Ion => NAD + Glycerol 3-phosphate; catalyst: Glycerol-3-phosphate dehydrogenase [NAD(+)], cytoplasmic (GPD1)
2. Arachidonyl-CoA + Glycerol 3-phosphate => Coenzyme A + LPA(20:4(5Z,8Z,11Z,14Z)/0:0); catalyst: Dihydroxyacetone phosphate acyltransferase (GNPAT)
3. Transport: LPA(20:4(5Z,8Z,11Z,14Z)/0:0) [Mitochondrial Outer Membrane] => LPA(20:4(5Z,8Z,11Z,14Z)/0:0) [Endoplasmic Reticulum Membrane]
4. Clupanodonoyl-CoA + LPA(20:4(5Z,8Z,11Z,14Z)/0:0) => Coenzyme A + PA(20:4(5Z,8Z,11Z,14Z)/22:5(7Z,10Z,13Z,16Z,19Z)); catalyst: 1-acyl-sn-glycerol-3-phosphate acyltransferase alpha (AGPAT1)
5. Water + PA(20:4(5Z,8Z,11Z,14Z)/22:5(7Z,10Z,13Z,16Z,19Z)) => DG(20:4(5Z,8Z,11Z,14Z)/22:5(7Z,10Z,13Z,16Z,19Z)/0:0) + Phosphate; catalyst: Lipin 1 (LPIN1)
6. DG(20:4(5Z,8Z,11Z,14Z)/22:5(7Z,10Z,13Z,16Z,19Z)/0:0) + Docosahexaenoyl-CoA => Coenzyme A + TG(20:4(5Z,8Z,11Z,14Z)/22:5(7Z,10Z,13Z,16Z,19Z)/22:6(4Z,7Z,10Z,13Z,16Z,19Z)); catalyst: Diacylglycerol O-acyltransferase 1 (DGAT1)

## Linked pathways
Glycolysis via Dihydroxyacetone phosphate